No description (dengxiao01/model_contorl): Reactions with no subsystem
Organism: Flavobacterium psychrophilum JIP02/86
52 reactions and 50 genes.

1. mnxr165396, EC 6.1.1.1
   tRNA(Tyr) + ATP + L-tyrosine ⇌ diphosphate + AMP + L-Tyrosyl-tRNA(Tyr)  (generic compartment 1)
   Genes: tyrS;FP0161

2. mnxr165397, EC 1.3.1.9
   a (2E)-enoyl-[ACP] + NADH ⇌ a 2,3-saturated acyl-[ACP] + NAD(+)  (generic compartment 1)
   Genes: fabV;FP1842

3. mnxr165638, EC 3.1.1.96
   tRNA + a D-alpha-amino acid ⇌ a D-aminoacyl-tRNA + H2O  (generic compartment 1)
   Genes: dtd;FP0247

4. mnxr165659, EC 6.1.1.15
   tRNA(Pro) + L-proline + ATP ⇌ diphosphate + AMP + L-Prolyl-tRNA(Pro)  (generic compartment 1)
   Genes: proS;FP1400

5. mnxr165895, EC 2.3.1.181
   octanoyl-[ACP] + L-lysyl-[protein] ⇌ holo-[ACP] + N(6)-octanoyl-L-lysyl-[protein]  (generic compartment 1)
   Genes: lipB;FP1201

6. mnxr165815, EC 2.8.1.8
   2 oxidized [2Fe-2S]-[ferredoxin] + [[Fe-S] cluster scaffold protein carrying a second [4Fe-4S](2+) cluster] + N(6)-octanoyl-L-lysyl-[protein] + 2 (S)-S-adenosyl-L-methionine ⇌ 2 reduced [2Fe-2S]-[ferredoxin] + (R)-N(6)-dihydrolipoyl-L-lysyl-[protein] + [[Fe-S] cluster scaffold protein] + 2 5'-deoxyadenosine + 2 hydrogen sulfide + 4 Fe(3+) + 2 L-methionine  (generic compartment 1)
   Genes: lipA;FP1469

7. mnxr166072, EC 1.18.1.2, 1.18.1.7
   2 oxidized [2Fe-2S]-[ferredoxin] + NADPH ⇌ 2 reduced [2Fe-2S]-[ferredoxin] + NADP(+)  (generic compartment 1)
   Genes: FP1670

8. mnxr166186, EC 2.8.1.6
   (4R,5S)-dethiobiotin + 2 reduced [2Fe-2S]-[ferredoxin] + [sulfur carrier]-SH + 2 (S)-S-adenosyl-L-methionine ⇌ 2 oxidized [2Fe-2S]-[ferredoxin] + [sulfur carrier]-H + 2 5'-deoxyadenosine + biotin + 2 L-methionine  (generic compartment 1)
   Genes: bioB;FP0234

9. mnxr168241, EC 2.1.1.192
   2 oxidized [2Fe-2S]-[ferredoxin] + 2-methyladenosine(2503) in 23S rRNA + S-adenosyl-L-homocysteine + 5'-deoxyadenosine + L-methionine ⇌ 2 reduced [2Fe-2S]-[ferredoxin] + adenosine(2503) in 23S rRNA + 2 (S)-S-adenosyl-L-methionine  (generic compartment 1)
   Genes: rlmN;FP2080

10. mnxr168323, EC 2.1.1.192
   2 oxidized [2Fe-2S]-[ferredoxin] + 2-methyladenosine(37) in tRNA + S-adenosyl-L-homocysteine + 5'-deoxyadenosine + L-methionine ⇌ 2 reduced [2Fe-2S]-[ferredoxin] + adenosine(37) in tRNA + 2 (S)-S-adenosyl-L-methionine  (generic compartment 1)
   Genes: rlmN;FP2080

11. mnxr166489, EC 2.5.1.75
   adenosine(37) in tRNA + dimethylallyl diphosphate ⇌ N(6)-dimethylallyladenosine(37) in tRNA + diphosphate  (generic compartment 1)
   Genes: miaA;FP1916

12. mnxr167258, EC 2.8.4.3
   N(6)-dimethylallyladenosine(37) in tRNA + [sulfur carrier]-SH + 2 (S)-S-adenosyl-L-methionine + AH2 ⇌ 2-methylsulfanyl-N(6)-dimethylallyladenosine(37) in tRNA + [sulfur carrier]-H + S-adenosyl-L-homocysteine + 5'-deoxyadenosine + A + L-methionine  (generic compartment 1)
   Genes: miaB;FP1979

13. mnxr167263, EC 2.8.4.4
   3-methylsulfanyl-L-aspartate(89)-[ribosomal protein uS12]-hydrogen + [sulfur carrier]-H + S-adenosyl-L-homocysteine + 5'-deoxyadenosine + A + L-methionine ⇌ L-aspartate(89)-[ribosomal protein uS12]-hydrogen + [sulfur carrier]-SH + 2 (S)-S-adenosyl-L-methionine + AH2  (generic compartment 1)
   Genes: rimO;FP1403

14. mnxr165549, EC 2.1.1.77
   [protein]-L-beta-isoaspartate alpha-methyl ester + S-adenosyl-L-homocysteine ⇌ [protein]-L-beta-isoaspartate + (S)-S-adenosyl-L-methionine  (generic compartment 1)
   Genes: pcm;FP1909

15. mnxr165809, EC 2.1.1.181
   adenosine(1618) in 23S rRNA + (S)-S-adenosyl-L-methionine ⇌ N(6)-methyladenosine(1618) in 23S rRNA + S-adenosyl-L-homocysteine  (generic compartment 1)
   Genes: rlmF;FP1768

16. mnxr166032, EC 2.1.1.182
   adenosine(1518)/adenosine(1519) in 16S rRNA + 4 (S)-S-adenosyl-L-methionine ⇌ N(6)-dimethyladenosine(1518)/N(6)-dimethyladenosine(1519) in 16S rRNA + 4 S-adenosyl-L-homocysteine  (generic compartment 1)
   Genes: rsmA;ksgA;FP0068

17. mnxr167225, EC 2.1.1.228
   guanosine(37) in tRNA + (S)-S-adenosyl-L-methionine ⇌ N(1)-methylguanosine(37) in tRNA + S-adenosyl-L-homocysteine  (generic compartment 1)
   Genes: trmD;FP1874

18. mnxr168217, EC 2.1.1.177
   pseudouridine(1915) in 23S rRNA + (S)-S-adenosyl-L-methionine ⇌ N(3)-methylpseudouridine(1915) in 23S rRNA + S-adenosyl-L-homocysteine  (generic compartment 1)
   Genes: rlmH;FP1860

19. mnxr168236, EC 2.1.1.297
   L-glutaminyl-[peptide chain release factor] + (S)-S-adenosyl-L-methionine ⇌ N(5)-methyl-L-glutaminyl-[peptide chain release factor] + S-adenosyl-L-homocysteine  (generic compartment 1)
   Genes: prmC;hemK;FP2023

20. mnxr168244, EC 2.1.1.199
   cytidine(1402) in 16S rRNA + (S)-S-adenosyl-L-methionine ⇌ N(4)-methylcytidine(1402) in 16S rRNA + S-adenosyl-L-homocysteine  (generic compartment 1)
   Genes: rsmH;mraW;FP2064

21. mnxr168282, EC 2.1.1.223
   adenosine(37) in tRNA1(Val) + (S)-S-adenosyl-L-methionine ⇌ N(6)-methyladenosine(37) in tRNA1(Val) + S-adenosyl-L-homocysteine  (generic compartment 1)
   Genes: FP0346

22. mnxr166753, EC 2.4.99.17
   7-aminomethyl-7-carbaguanosine(34) in tRNA + (S)-S-adenosyl-L-methionine ⇌ epoxyqueuosine(34) in tRNA + adenine + L-methionine  (generic compartment 1)
   Genes: queA;FP0240

23. mnxr166754, EC 1.17.99.6
   queuosine(34) in tRNA + A + H2O ⇌ epoxyqueuosine(34) in tRNA + AH2  (generic compartment 1)
   Genes: queG;FP2124

24. mnxr168982, EC 2.8.1.13
   L-cysteinyl-[protein] + 2-thiouridine(34) in tRNA + diphosphate + A + AMP ⇌ S-sulfanyl-L-cysteinyl-[protein] + uridine(34) in tRNA + AH2 + ATP  (generic compartment 1)
   Genes: mnmA;FP1775

25. mnxr189470, EC 1.11.1.21
   AH2 + H2O2 ⇌ A + 2 H2O  (generic compartment 1)
   Genes: katG;FP1730

26. mnxr165600, EC 6.1.1.10
   tRNA(Met) + ATP + L-methionine ⇌ diphosphate + AMP + L-Methionyl-tRNA (Met)  (generic compartment 1)
   Genes: metG;FP0055

27. mnxr165528, EC 1.2.1.70
   tRNA(Glu) + (S)-4-amino-5-oxopentanoate + NADP(+) ⇌ L-Glutamyl-tRNA(Glu) + NADPH  (generic compartment 1)
   Genes: hemA;FP0044

28. mnxr166281, EC 6.1.1.17
   tRNA(Glu) + ATP + L-glutamate ⇌ diphosphate + AMP + L-Glutamyl-tRNA(Glu)  (generic compartment 1)
   Genes: gltX;FP2499

29. mnxr165842, EC 2.1.2.10
   (R)-N(6)-dihydrolipoyl-L-lysyl-[protein] + (6R)-5,10-methylene-5,6,7,8-tetrahydrofolate + NH4(+) ⇌ (R)-N(6)-(S(8)-aminomethyldihydrolipoyl)-L-lysyl-[protein] + (6S)-5,6,7,8-tetrahydrofolate  (generic compartment 1)
   Genes: gcvT;FP0836

30. mnxr166347, EC 2.1.2.9
   N-formyl-L-methionyl-tRNA(fMet) + (6S)-5,6,7,8-tetrahydrofolate ⇌ L-methionyl-tRNA(fMet) + (6S)-10-formyltetrahydrofolate  (generic compartment 1)
   Genes: fmt;FP2009

31. mnxr165903, EC 6.1.1.16
   tRNA(Cys) + ATP + L-cysteine ⇌ diphosphate + AMP + L-Cysteinyl-tRNA(Cys)  (generic compartment 1)
   Genes: cysS;FP0598

32. mnxr165929, EC 2.7.4.6
   ATP + a ribonucleoside 5'-diphosphate ⇌ ADP + a ribonucleoside 5'-triphosphate  (generic compartment 1)
   Genes: ndk;FP1409

33. mnxr166137, EC 2.7.7.48, 2.7.7.6
   RNA(n) + a ribonucleoside 5'-triphosphate ⇌ RNA(n+1) + diphosphate  (generic compartment 1)
   Genes: rpoA;FP1313 or rpoB;FP1176 or rpoC;FP1175

34. mnxr166188, EC 2.7.7.8
   RNA(n) + a ribonucleoside 5'-diphosphate ⇌ RNA(n+1) + phosphate  (generic compartment 1)
   Genes: pnp;FP2046

35. mnxr166034, EC 6.1.1.12
   tRNA(Asp) + L-aspartate + ATP ⇌ diphosphate + AMP + L-Aspartyl-tRNA(Asp)  (generic compartment 1)
   Genes: aspS;FP0275

36. mnxr166084, EC 6.1.1.19
   tRNA(Arg) + ATP + L-arginine ⇌ diphosphate + AMP + L-Arginyl-tRNA(Arg)  (generic compartment 1)
   Genes: argS;FP1498

37. mnxr166276, EC 2.7.7.38
   CTP + 3-deoxy-alpha-D-manno-oct-2-ulosonate ⇌ CMP-3-deoxy-beta-D-manno-octulosonate + diphosphate  (generic compartment 1)
   Genes: kdsB;FP0981

38. mnxr166349, EC 3.5.1.88
   N-terminal N-formyl-L-methionyl-[peptide] + H2O ⇌ N-terminal L-methionyl-[peptide] + formate  (generic compartment 1)
   Genes: def;FP1753

39. mnxr166363, EC 6.1.1.3
   tRNA(Thr) + L-threonine + ATP ⇌ diphosphate + AMP + L-Threonyl-tRNA(Thr)  (generic compartment 1)
   Genes: thrS;FP0895

40. mnxr166461, EC 2.5.1.78
   6,7-dimethyl-8-(1-D-ribityl)lumazine + H(+) + phosphate + 2 H2O ⇌ (2S)-2-hydroxy-3-oxobutyl phosphate + 5-amino-6-(D-ribitylamino)uracil  (generic compartment 1)
   Genes: ribH;FP2003

41. mnxr166478, EC 2.8.1.10
   [sulfur-carrier protein ThiS]-C-terminal Gly-NH-CH2-C(O)SH + 2-iminoacetate + 1-deoxy-D-xylulose 5-phosphate ⇌ [sulfur-carrier protein ThiS]-C-terminal Gly-Gly + 2-[(2R,5Z)-2-carboxy-4-methylthiazol-5(2H)-ylidene]ethyl phosphate + 2 H2O  (generic compartment 1)
   Genes: thiG;FP0432

42. mnxr168549, EC 2.7.4.6
   ATP + a 2'-deoxyribonucleoside 5'-diphosphate ⇌ ADP + a 2'-deoxyribonucleoside 5'-triphosphate  (generic compartment 1)
   Genes: ndk;FP1409

43. mnxr170128, EC 3.1.1.96
   glycyl-tRNA(Ala) + H2O ⇌ tRNA(Ala) + glycine  (generic compartment 1)
   Genes: dtd;FP0247

44. mnxr165537, EC 6.1.1.7
   tRNA(Ala) + L-alanine + ATP ⇌ diphosphate + AMP + L-Alanyl-tRNA(Ala)  (generic compartment 1)
   Genes: alaS;FP1941

45. mnxr170349, EC 2.1.3.15
   N(6)-biotinyl-L-lysyl-[protein] + malonyl-CoA ⇌ N(6)-carboxybiotinyl-L-lysyl-[protein] + acetyl-CoA  (generic compartment 1)
   Genes: accA;FP0613 or accD;FP0322

46. mnxr165482, EC 6.1.1.4
   tRNA(Leu) + L-leucine + ATP ⇌ diphosphate + AMP + L-Leucyl-tRNA(Leu)  (generic compartment 1)
   Genes: leuS;FP2363

47. mnxr165527, EC 2.3.2.6
   N-terminal L-lysyl-[protein] + L-Leucyl-tRNA(Leu) ⇌ N-terminal L-leucyl-L-lysyl-[protein] + tRNA(Leu)  (generic compartment 1)
   Genes: aat;FP2352

48. mnxr169498, EC 2.3.2.6
   N-terminal L-leucyl-L-arginyl-[protein] + tRNA(Leu) ⇌ N-terminal L-arginyl-[protein] + L-Leucyl-tRNA(Leu)  (generic compartment 1)
   Genes: aat;FP2352

49. mnxr166021, EC 6.1.1.20
   tRNA(Phe) + ATP + L-phenylalanine ⇌ diphosphate + AMP + L-Phenylalanyl-tRNA(Phe)  (generic compartment 1)
   Genes: pheS;FP0124

50. mnxr168370, EC 2.3.2.6
   an N-terminal L-alpha-aminoacyl-[protein] + L-Phenylalanyl-tRNA(Phe) ⇌ an N-terminal L-phenylalanyl-L-alpha-aminoacyl-[protein] + tRNA(Phe)  (generic compartment 1)
   Genes: aat;FP2352

51. mnxr166633, EC 1.3.5.2
   orotate + a quinol ⇌ (S)-dihydroorotate + a quinone  (generic compartment 1)
   Genes: pyrD;FP1822

52. mnxr168787, EC 1.1.5.4
   (S)-malate + a quinone ⇌ oxaloacetate + a quinol  (generic compartment 1)
   Genes: mqo;FP1752

Genes: tyrS;FP0161, fabV;FP1842, leuS;FP2363, aat;FP2352, hemA;FP0044, alaS;FP1941, pcm;FP1909, metG;FP0055, dtd;FP0247, proS;FP1400, rlmF;FP1768, lipA;FP1469, gcvT;FP0836, lipB;FP1201, cysS;FP0598, ndk;FP1409, pheS;FP0124, rsmA;ksgA;FP0068, aspS;FP0275, FP1670, argS;FP1498, rpoA;FP1313, rpoB;FP1176, rpoC;FP1175, bioB;FP0234, pnp;FP2046, kdsB;FP0981, gltX;FP2499, fmt;FP2009, def;FP1753, thrS;FP0895, ribH;FP2003, thiG;FP0432, miaA;FP1916, pyrD;FP1822, queA;FP0240, queG;FP2124, trmD;FP1874, miaB;FP1979, rimO;FP1403, rlmH;FP1860, prmC;hemK;FP2023, rlmN;FP2080, rsmH;mraW;FP2064, FP0346, mqo;FP1752, mnmA;FP1775, accA;FP0613, accD;FP0322, katG;FP1730